AGORA2 Cutibacterium acnes HL043PA2: Beta-alanine metabolism
Organism: Cutibacterium acnes HL043PA2
6 reactions and 8 genes.

- 4-Aminobutanal + H2O + NAD+ → 4-Aminobutanoate + 2 H+ + NADH in the cytosol. Aminobutyraldehyde Dehydrogenase (EC 1.2.1.-, 1.2.1.19, 1.2.1.3), encoded by WP_002516030.1 or (WP_011183651.1 or HMPREF9571_RS10270).
- 4-Aminobutanal + H2O + NADP+ ⇌ 4-Aminobutanoate + 2 H+ + NADPH in the cytosol. 4-Aminobutyraldehyde:nad[c]+ oxidoreductase (EC 1.2.1.3), encoded by WP_002516030.1.
- beta-Alanyl-CoA ⇌ H+ + Ammonium + acryloyl-CoA(4-) in the cytosol. beta-Alanyl-CoA cmmonia-lyase, encoded by HMPREF9571_RS00660 or WP_002519413.1.
- beta-Aminopropion aldehyde + H2O + NAD+ → beta-alanine + 2 H+ + NADH in the cytosol. Beta-Aminopropion Aldehyde:NAD+ Oxidoreductase, encoded by WP_002516030.1.
- beta-Alanopine + H2O + NAD+ ⇌ beta-alanine + H+ + NADH + Pyruvate in the cytosol. N-(D-1-carboxyethyl)-beta-alanine:NAD+ oxidoreductase(beta-alanine-forming), encoded by HMPREF9571_RS08280.
- H2O + N-Acetyl-beta-alanine ⇌ Acetate + beta-alanine in the cytosol. N-Acetyl-beta-alanine amidohydrolase, encoded by HMPREF9571_RS09520 or WP_002516723.1.

Genes: WP_002516030.1, WP_011183651.1, HMPREF9571_RS10270, HMPREF9571_RS00660, WP_002519413.1, HMPREF9571_RS08280, HMPREF9571_RS09520, WP_002516723.1